Androgen and estrogen synthesis and metabolism in Homo sapiens
Subsystem of mitomodels (opencobra/cobratoolbox), a genome-scale metabolic model of Homo sapiens. It holds 7 reactions and 5 genes.

reaction | equation | compartment | EC | gene rule | PMID
RE1635M: Glutathione Transferase | Reduced Glutathione + 17Beta-Estradiol-2,3-Quinone ⇌ 2-Hydroxy-17Beta-Estradiol-4-S-Glutathione | mitochondrion | 2.5.1.18 | (GSTZ1) or (MGST1) or (GSTK1) | 9705753
RE1815M: Glutathione Transferase | Reduced Glutathione + Estrone-2,3-Quinone ⇌ 2-Hydroxyestrone-1-S-Glutathione | mitochondrion | 2.5.1.18 | (GSTZ1) or (MGST1) or (GSTK1) | 12119004, 9380738
RE1816M: Glutathione Transferase | Reduced Glutathione + 17Beta-Estradiol-3,4-Quinone ⇌ 4-Hydroxy-17Beta-Estradiol-2-S-Glutathione | mitochondrion | 2.5.1.18 | (GSTZ1) or (MGST1) or (GSTK1) | 12119004, 9380738
RE1817M: Glutathione Transferase | Reduced Glutathione + Estrone-3,4-Quinone ⇌ 4-Hydroxyestrone-2-S-Glutathione | mitochondrion | 2.5.1.18 | (GSTZ1) or (MGST1) or (GSTK1) | 12119004, 9380738
RE2318M: Glutathione Transferase | Reduced Glutathione + 17Beta-Estradiol-2,3-Quinone ⇌ 2-Hydroxy-17Beta-Estradiol-1-S-Glutathione | mitochondrion | 2.5.1.18 | (GSTZ1) or (MGST1) or (GSTK1) | 9380738
RE2319M: Glutathione Transferase | Reduced Glutathione + Estrone-2,3-Quinone ⇌ 2-Hydroxyestrone-4-S-Glutathione | mitochondrion | 2.5.1.18 | (GSTZ1) or (MGST1) or (GSTK1) | 9380738
RE3111M: 3Beta-Hydroxy-Delta5-Steroid Dehydrogenase | H+ + NAD+ + Androst-5-Ene-3Beta,17Beta-Diol ⇌ NADH + 17Beta-Hydroxy-5Alpha-Androstan-3-One | mitochondrion | 1.1.1.145 | (HSD3B1) or (HSD3B2) | 10487690, 11134149